Cardiolipin Biosynthesis CL(18:1(11Z)/22:5(7Z,10Z,13Z,16Z,19Z)/22:5(4Z,7Z,10Z,13Z,16Z)/16:1(9Z)) (SMP0079026, PW080042)

Organism: Bos taurus
Category: Metabolic

Summary:
Cardiolipin (CL) is an important component of the inner mitochondrial membrane where it constitutes about 20% of the total lipid composition. It is essential for the optimal function of numerous enzymes that are involved in mitochondrial energy metabolism. (Wikipedia) Cardiolipin biosynthesis occurs mainly in the mitochondria, but there also exists an alternative synthesis route for CDP-diacylglycerol that takes place in the endoplasmic reticulum. This second route may supplement this pathway. All membrane-localized enzymes are coloured dark green in the image. First, dihydroxyacetone phosphate (or glycerone phosphate) from glycolysis is used by the cytosolic enzyme glycerol-3-phosphate dehydrogenase [NAD(+)] to synthesize sn-glycerol 3-phosphate. Second, the mitochondrial outer membrane enzyme glycerol-3-phosphate acyltransferase esterifies an acyl-group to the sn-1 position of sn-glycerol 3-phosphate to form 1-acyl-sn-glycerol 3-phosphate (lysophosphatidic acid or LPA). Third, the enzyme 1-acyl-sn-glycerol-3-phosphate acyltransferase converts LPA into phosphatidic acid (PA or 1,2-diacyl-sn-glycerol 3-phosphate) by esterifying an acyl-group to the sn-2 position of the glycerol backbone. PA is then transferred to the inner mitochondrial membrane to continue cardiolipin synthesis. Fourth, magnesium-dependent phosphatidate cytidylyltransferase catalyzes the conversion of PA into CDP-diacylglycerol. Fifth, CDP-diacylglycerol--glycerol-3-phosphate 3-phosphatidyltransferase synthesizes phosphatidylglycerophosphate (PGP). Sixth, phosphatidylglycerophosphatase and protein-tyrosine phosphatase dephosphorylates PGP to form phosphatidylglycerol (PG). Last, cardiolipin synthase catalyzes the synthesis of cardiolipin by transferring a phosphatidyl group from a second CDP-diacylglycerol to PG. It requires a divalent metal cation cofactor.

Reactions and transport:
1. NADH + Dihydroxyacetone phosphate + Hydrogen Ion => NAD + Glycerol 3-phosphate; catalyst: Glycerol-3-phosphate dehydrogenase [NAD(+)], cytoplasmic (GPD1)
2. Glycerol 3-phosphate + cis-Vaccenoyl-CoA => Coenzyme A + LPA(18:1(11Z)/0:0); catalyst: Dihydroxyacetone phosphate acyltransferase (GNPAT)
3. Clupanodonoyl-CoA + LPA(18:1(11Z)/0:0) => Coenzyme A + PA(18:1(11Z)/22:5(7Z,10Z,13Z,16Z,19Z)); catalyst: 1-acyl-sn-glycerol-3-phosphate acyltransferase delta (AGPAT4)
4. Transport: PA(18:1(11Z)/22:5(7Z,10Z,13Z,16Z,19Z)) [Mitochondrial Outer Membrane] => PA(18:1(11Z)/22:5(7Z,10Z,13Z,16Z,19Z)) [Mitochondrial Inner Membrane]
5. Cytidine triphosphate + PA(18:1(11Z)/22:5(7Z,10Z,13Z,16Z,19Z)) => CDP-DG(18:1(11Z)/22:5(7Z,10Z,13Z,16Z,19Z)) + Pyrophosphate; catalyst: Phosphatidate cytidylyltransferase 2 (CDS2); EC 2.7.7.41
6. CDP-DG(18:1(11Z)/22:5(7Z,10Z,13Z,16Z,19Z)) + Glycerol 3-phosphate => Cytidine monophosphate + PGP(18:1(11Z)/22:5(7Z,10Z,13Z,16Z,19Z)); catalyst: CDP-diacylglycerol--glycerol-3-phosphate 3-phosphatidyltransferase, mitochondrial (PGS1); EC 2.7.8.5
7. Water + PGP(18:1(11Z)/22:5(7Z,10Z,13Z,16Z,19Z)) => Phosphate + PG(18:1(11Z)/22:5(7Z,10Z,13Z,16Z,19Z)); catalyst: Protein tyrosine phosphatase, mitochondrial 1 (PTPMT1)
8. CDP-DG(22:5(4Z,7Z,10Z,13Z,16Z)/16:1(9Z)) + PG(18:1(11Z)/22:5(7Z,10Z,13Z,16Z,19Z)) => Cytidine monophosphate + CL(18:1(11Z)/22:5(7Z,10Z,13Z,16Z,19Z)/22:5(4Z,7Z,10Z,13Z,16Z)/16:1(9Z)); catalyst: CRLS1 protein (CRLS1)

Linked pathways:
Glycolysis via Dihydroxyacetone phosphate

Proteins:
Glycerol-3-phosphate dehydrogenase [NAD(+)], cytoplasmic (GPD1, Q5EA88); Phosphatidate cytidylyltransferase 2 (CDS2, A0JNC1); Dihydroxyacetone phosphate acyltransferase (GNPAT, A4IF87); CDP-diacylglycerol--glycerol-3-phosphate 3-phosphatidyltransferase, mitochondrial (PGS1, Q2KJ28); CRLS1 protein (CRLS1, A5PJS7); Protein tyrosine phosphatase, mitochondrial 1 (PTPMT1, Q2NKZ7); 1-acyl-sn-glycerol-3-phosphate acyltransferase delta (AGPAT4, Q5E9R2)

Metabolites:
CDP-DG(18:1(11Z)/22:5(7Z,10Z,13Z,16Z,19Z)); CDP-DG(22:5(4Z,7Z,10Z,13Z,16Z)/16:1(9Z)); CL(18:1(11Z)/22:5(7Z,10Z,13Z,16Z,19Z)/22:5(4Z,7Z,10Z,13Z,16Z)/16:1(9Z)); Clupanodonoyl-CoA; Coenzyme A; Cytidine monophosphate; Cytidine triphosphate; Dihydroxyacetone phosphate; Glycerol 3-phosphate; Hydrogen Ion; LPA(18:1(11Z)/0:0); NAD; NADH; PA(18:1(11Z)/22:5(7Z,10Z,13Z,16Z,19Z)); PG(18:1(11Z)/22:5(7Z,10Z,13Z,16Z,19Z)); PGP(18:1(11Z)/22:5(7Z,10Z,13Z,16Z,19Z)); Phosphate; Pyrophosphate; Water; cis-Vaccenoyl-CoA